palmitate biosynthesis II (bacteria and plants) in Streptococcus sp. C150
Subsystem of Generated by homology with MetaCyc database (JunGeng/Microbiota-D3), a genome-scale metabolic model of Streptococcus sp. C150. It holds 8 reactions and 2 genes.

- (R)-3-Hydroxydecanoyl-[acyl-carrier protein] → O-(S-2E-decenoylpantetheine-4'-phosphoryl)-L-serine residue + H2O in the system. (R)3-hydroxydecenoyl-[acp]-[acyl-carrier protein]hydro-lyase (trans-Delta2-decenoyl-[acyl-carrier-protein]-forming);(R)-3-hydroxydecanoyl-[acp] dehydratase;(3R)-3-hydroxydecanoyl-[acyl-carrier protein] dehydratase;3-hydroxydecanoyl-[acp] dehydrase;(3R)-3-hydroxydecanoyl-[acp] dehydratase;3-hydroxydecanoyl-[acyl-carrier-protein] dehydratase (EC 2.3.1.86, 2.3.1.85, 4.2.1.59), encoded by WP_002885470.1.
- HMA → (2E)-Tetradecenoyl-[acp] + H2O in the system. (3R)-3-hydroxymyristoyl-[acyl-carrier protein] dehydratase;(R)-3-hydroxymyristoyl-[acp] dehydratase;(R)3-hydroxymyristoyl-[acp]-[acyl-carrier protein]hydro-lyase (trans-tetradeca-2-enoyl-[acyl-carrier-protein]-forming) (EC 2.3.1.86, 2.3.1.85, 4.2.1.59), encoded by WP_002885470.1.
- Beta-3-hydroxybutyryl-ACPs → Crotonyl-ACPs + H2O in the system. 3-hydroxyacyl-ACP dehydratase, mitochondrial;(3R)-3-hydroxybutanoyl-[acyl-carrier-protein] dehydrase;(R)-3-hydroxybutanoyl-[acyl-carrier protein] hydro-lyase;(R)-3-hydroxybutanoyl-[acp] dehydratase;(3R)-3-hydroxybutanoyl-[acyl-carrier protein] dehydratase (EC 2.3.1.86, 2.3.1.85, 4.2.1.59), encoded by WP_002885470.1.
- Crotonyl-ACPs + NADH + H+ → Butyryl-ACP + NAD+ in the system. crotonyl-[acyl-carrier-protein] reductase (NADH);crotonyl-[acp] reductase (EC 1.3.1.9), encoded by WP_004184032.1.
- 3-Hydroxy-octanoyl-ACPs → (2E)-Octenoyl-[acp] + H2O in the system. (R)3-hydroxyoctanoyl-[acp]-[acyl-carrier protein]hydro-lyase (trans-oct-2-enoyl-[acyl-carrier-protein]-forming);(3R)-3-hydroxyoctanoyl-[acyl-carrier protein] dehydratase;(R)-3-hydroxyoctanoyl-[acp]dehydratase;3-hydroxyoctanoyl-[acp] dehydratase;3-hydroxyoctanoyl-[acyl-carrier-protein] dehydratase (EC 2.3.1.86, 2.3.1.85, 4.2.1.59), encoded by WP_002885470.1.
- D-3-Hydroxyhexanoyl-[acp] → (2E)-Hexenoyl-[acp] + H2O in the system. (R)-3-hydroxyhexanoyl-[acp] dehydratase;(3R)-3-hydroxyhexanoyl-[acyl-carrier protein] dehydratase;(R)3-hydroxyhexanoyl-[acp]-[acyl-carrier protein]hydro-lyase (trans-hex-2-enoyl-[acyl-carrier-protein]-forming) (EC 2.3.1.86, 2.3.1.85, 4.2.1.59), encoded by WP_002885470.1.
- D-3-Hydroxydodecanoyl-[acp] → (2E)-Dodecenoyl-[acp] + H2O in the system. (3R)-3-hydroxydodecanoyl dehydratase;(R)-3-hydroxydodecanoyl-[acp] dehydratase;(3R)-3-hydroxydodecanoyl-[acyl-carrier protein] dehydratase;(R)3-hydroxydodecanoyl-[acp]-[acyl-carrier protein]hydro-lyase (trans-dodeca-2-enoyl-[acyl-carrier-protein]-forming) (EC 2.3.1.86, 2.3.1.85, 4.2.1.59), encoded by WP_002885470.1.
- O-(S-3R-hydroxyhexadecanoylpantetheine-4'-phosphoryl)-L-serine residue → (2E)-Hexadecenoyl-[acp] + H2O in the system. (R)-3-hydroxypalmitoyl-ACP dehydratase;3-hydroxypalmitoyl-[acp] dehydratase;(3R)-3-hydroxypalmitoyl-[acyl-carrier protein] dehydratase (EC 2.3.1.86, 2.3.1.85, 4.2.1.59), encoded by WP_002885470.1. PMID 4881058.